Fructose and mannose metabolism in Cutibacterium acnes J139
Subsystem of AGORA2 Cutibacterium acnes J139, a genome-scale metabolic model of Cutibacterium acnes J139, version 2.01. It holds 19 reactions and 45 genes.

- D-Allose + ATP <=> ADP + D-Allose 6-phosphate + H+ in the cytosol. ATP:D-allose 6-phosphotransferase, encoded by WP_032496338.1.
- beta-D-Fructose 2-phosphate + H2O <=> D-Fructose + H+ + phosphate in the cytosol. D-Fructose 2-phosphate phosphatase, encoded by WP_023269140.1.
- D-Fructose + D-glucose <=> Gluconolactone + D-glucitol in the cytosol. D-Glucose:D-fructose oxidoreductase, encoded by HMPREF9206_RS08300 or HMPREF9206_RS08295.
- NAD+ + D-glucitol => D-Fructose + H+ + NADH in the cytosol. D-Sorbitol Dehydrogenase (D-Fructose Producing) (EC 1.1.1.14, 1.1.1.15), encoded by HMPREF9206_RS0110945.
- ATP + D-Fructose => ADP + D-Fructose 6-phosphate + H+ in the cytosol. Hexokinase (D-Fructose:ATP) (EC 2.7.1.1, 2.7.1.4), no gene assigned.
- ADP + D-Fructose 6-phosphate <=> AMP + D-Fructose 1,6-bisphosphate + H+ in the cytosol. ADP:D-fructose-6-phosphate 1-phosphotransferase, encoded by WP_002513499.1 or HMPREF9206_RS06580 or WP_002512721.1 or HMPREF9206_RS09950.
- D-Mannose 6-phosphate <=> D-Fructose 6-phosphate in the cytosol. Mannose-6-Phosphate Isomerase (EC 5.3.1.8), encoded by (HMPREF9206_RS09995 or HMPREF9206_RS07925 or HMPREF9206_RS02150) or (WP_002513186.1 or WP_002512711.1).
- ATP + D-Fructose => ADP + D-Fructose 1-phosphate + H+ in the cytosol. Ketohexokinase (EC 2.7.1.3), encoded by HMPREF9206_RS00890.
- D-Fructose 1-phosphate <=> Dihydroxyacetone phosphate + D-Glyceraldehyde in the cytosol. D-Fructose 1-Phosphate D-Glyceraldehyde-3-Phosphate-Lyase (EC 4.1.2.13), encoded by HMPREF9206_RS02380.
- ATP + D-Glyceraldehyde => ADP + Glyceraldehyde 3-phosphate + H+ in the cytosol. Triokinase (EC 2.7.1.28), encoded by HMPREF9206_RS08920 or WP_074025714.1 or HMPREF9206_RS07145 or HMPREF9206_RS10290 or HMPREF9206_RS0111065 or HMPREF9206_RS04180 or HMPREF9206_RS09090 or HMPREF9206_RS12110 or HMPREF9206_RS09820 or HMPREF9206_RS0111160 or HMPREF9206_RS11905 or HMPREF9206_RS05990 or HMPREF9206_RS12305 or HMPREF9206_RS12200.
- D-glucose <=> D-Fructose in the cytosol. xylose isomerase (EC 5.3.1.5), encoded by HMPREF9206_RS01925 or WP_002514562.1.
- ATP + Erythritol <=> ADP + D-Erythritol 4-phosphate in the cytosol. ATP:erythritol 4-phosphotransferase, encoded by HMPREF9206_RS10265 or WP_002512652.1.
- beta-D-fructofuranose 2,6-bisphosphate(4-) + H2O => D-Fructose 6-phosphate + phosphate in the cytosol. Fructose-2, 6-Bisphosphate 2-Phosphatase (EC 3.1.3.46), encoded by HMPREF9206_RS02080 or HMPREF9206_RS02070 or HMPREF9206_RS02075.
- ATP + L-fucose => ADP + L-Fucose 1-phosphate + H+ in the cytosol. Fucokinase (EC 2.7.1.52), encoded by HMPREF9206_RS09345 or WP_002512859.1.
- GTP + H+ + D-Mannose 1-phosphate => GDP-alpha-D-mannose(2-) + Diphosphate in the cytosol. mannose-1-phosphate guanylyltransferase (EC 2.7.7.13), encoded by (WP_002514695.1 or HMPREF9206_RS01330) or (HMPREF9206_RS01330 or WP_002514695.1).
- D-Mannitol + NAD+ <=> H+ + D-Mannose + NADH in the cytosol. mannitol:NAD+ 1-oxidoreductase, encoded by WP_002512681.1.
- ATP + D-Mannose => ADP + H+ + D-Mannose 6-phosphate in the cytosol. Hexokinase (D-Mannose:ATP) (EC 2.7.1.1, 2.7.1.7), no gene assigned.
- D-Mannose 1-phosphate <=> D-Mannose 6-phosphate in the cytosol. Phosphomannomutase (EC 5.4.2.8), encoded by WP_002514724.1.
- H2O + NAD+ + Salicylaldehyde <=> 2 H+ + NADH + Salicylic acid, o-Hydroxybenzoic acid in the cytosol. salicylaldehyde:NAD+ oxidoreductase, encoded by HMPREF9206_RS08555 or WP_002513042.1.